Pathway: Tyrosine metabolism - Streptococcus suis T15
KEGG pathway ssui00350
Organism: Streptococcus suis T15 (Prokaryotes > Bacteria > Bacilli > Streptococcus)
The steps and any description are KEGG's general ones. This genome's genes are matched to them by orthology.
Class: Metabolism > Amino acid metabolism

Reactions:
  L-Tyrosine <=> 3-(4-Hydroxyphenyl)pyruvate. L-Tyrosine + 2-Oxoglutarate <=> 3-(4-Hydroxyphenyl)pyruvate + L-Glutamate (R00734, EC 2.6.1.9). Catalysed by histidinol-phosphate aminotransferase: hisC (T15_1139).
  3,4-Dihydroxyphenylethyleneglycol <=> 3,4-Dihydroxymandelaldehyde. 3,4-Dihydroxyphenylethyleneglycol + NAD+ <=> 3,4-Dihydroxymandelaldehyde + NADH + H+ (R04880, EC 1.1.1.1). Catalysed by acetaldehyde dehydrogenase / alcohol dehydrogenase: adhE (T15_0271); alcohol dehydrogenase, propanol-preferring: adhP (T15_0270).

Compounds on the reference map, across all species:
Pyruvate; Succinate; L-Tyrosine; Fumarate; Phenol; Acetoacetate; Succinate semialdehyde; 3,4-Dihydroxy-L-phenylalanine; Tyramine; Hydroquinone; Homogentisate; L-Noradrenaline; 2,5-Dihydroxybenzoate; 4-Hydroxyphenylacetate; L-Adrenaline; 4-Coumarate; Dopaquinone; 4-Maleylacetoacetate; 3,5-Diiodo-L-tyrosine; 4-Fumarylacetoacetate; 3,4-Dihydroxyphenylacetate; 3-(4-Hydroxyphenyl)pyruvate; Maleic acid; L-Dopachrome; Thyroxine; Rosmarinate; Maleylpyruvate; N-Methyltyramine; Triiodothyronine; 3-Fumarylpyruvate; 3-Iodo-L-tyrosine; 2-Oxohept-3-enedioate; 4-Chlorophenylacetate; Dopamine; 4-Hydroxyphenylacetaldehyde; (R)-3-(4-Hydroxyphenyl)lactate; 3,4-Dihydroxyphenylacetaldehyde; 3-(3,4-Dihydroxyphenyl)pyruvate; 5-Carboxy-2-oxohept-3-enedioate; 5,6-Dihydroxyindole-2-carboxylate; 5-Carboxymethyl-2-hydroxymuconate; 3-Amino-3-(4-hydroxyphenyl)propanoate; 2-Hydroxy-5-carboxymethylmuconate semialdehyde; 4-(L-Alanin-3-yl)-2-hydroxy-cis,cis-muconate 6-semialdehyde; 5-(L-Alanin-3-yl)-2-hydroxy-cis,cis-muconate 6-semialdehyde; 4-Hydroxyphenylacetyl-CoA; 2-Hydroxy-3-(4-hydroxyphenyl)propenoate; 3,4-Dihydroxyphenylethyleneglycol; 3,4-Dihydroxymandelaldehyde; 5,6-Dihydroxyindole; Indole-5,6-quinone; 3,4-Dihydroxymandelate; 3-Methoxy-4-hydroxyphenylacetaldehyde; Homovanillate; 3-Methoxy-4-hydroxyphenylglycolaldehyde; 3-Methoxy-4-hydroxymandelate; Gentisate aldehyde; 3-Methoxytyramine; L-Metanephrine; L-Normetanephrine; 3-Hydroxyphenylacetate; 3-Methoxy-4-hydroxyphenylethyleneglycol; 4-Hydroxyphenylacetylglutamic acid; p-Hydroxyphenylacetylglycine; 2-Hydroxyhepta-2,4-dienedioate; 2-Carboxy-2,3-dihydro-5,6-dihydroxyindole; 4-Hydroxyphenylethanol; Salidroside; Stizolobate; Stizolobinate; Hordenine; 2,4-Dihydroxyhept-2-enedioate; 3,4-Dihydroxyphenylpropanoate; Cysteinyldopa; Phaeomelanin; Eumelanin; 5,6-Indolequinone-2-carboxylic acid; (R)-3-(3,4-Dihydroxyphenyl)lactate; Atromentin

Related pathways:
  Citrate cycle (TCA cycle); Phenylalanine metabolism; Phenylalanine, tyrosine and tryptophan biosynthesis; Pyruvate metabolism; Butanoate metabolism
